One subsystem of MethanothrixSoehngeniiGP6.mdl (vicru93/Community-scale-metabolic-modelling-in-AD), a genome-scale metabolic model of an organism or community that the file does not name: 11 reactions and 15 genes.
The model file names no subsystems; reactions are grouped by the subsystem or pathway that their identifiers have in BiGG, VMH, KEGG or MetaCyc, so a group may be only a fragment of its pathway.

- 2 NADPH + 2 H+ + HMG-CoA → 2 NADP + CoA + Mevalonic acid in the cytosol. (R)-Mevalonate:NADP+ oxidoreductase (CoA acylating) (EC 1.1.1.34), encoded by MethanothrixSoehngeniiGP6.CDS.2538 and MethanothrixSoehngeniiGP6.CDS.2538_mRNA. Rhea 15992; KEGG R02082; MetaNetX MNXR107304, MNXR141048.
- ATP + Mevalonic acid → ADP + H+ + 5-phosphomevalonate in the cytosol. ATP:(R)-mevalonate 5-phosphotransferase (EC 2.7.1.36), encoded by MethanothrixSoehngeniiGP6.CDS.2459_mRNA and MethanothrixSoehngeniiGP6.CDS.2459. Rhea 17068; KEGG R02245; MetaNetX MNXR141925, MNXR101495.
- ATP + H+ + 5-phosphomevalonate → ADP + 5-diphosphomevalonate in the cytosol. ATP:(R)-5-phosphomevalonate phosphotransferase (EC 2.7.4.2), no gene assigned. Rhea 16344; KEGG R03245; MetaNetX MNXR103043.
- 5-diphosphomevalonate + ATP → ADP + Phosphate + CO2 + Isopentenyldiphosphate in the cytosol. ATP:(R)-5-diphosphomevalonate carboxy-lyase (adding ATP; isopentenyl-diphosphate-forming) (EC 4.1.1.33), no gene assigned. Rhea 23733, 23735; KEGG R01121; MetaNetX MNXR97776.
- Isopentenyldiphosphate + Farnesyldiphosphate → PPi + H+ + Geranylgeranyl diphosphate in the cytosol. trans,trans-Farnesyl-diphosphate:isopentenyl-diphosphate farnesyltranstransferase (EC 2.5.1.29), encoded by MethanothrixSoehngeniiGP6.CDS.2455_mRNA and MethanothrixSoehngeniiGP6.CDS.2455. Rhea 17656, 17654; KEGG R02061; MetaNetX MNXR99650.
- 3 NADPH + 3 H+ + Geranylgeranyl diphosphate ⇌ 3 NADP + Phytyl diphosphate in the cytosol. geranylgeranyl reductase (EC 1.3.1.83), encoded by MethanothrixSoehngeniiGP6.CDS.1105 and MethanothrixSoehngeniiGP6.CDS.3121 and MethanothrixSoehngeniiGP6.CDS.1105_mRNA. Rhea 26232; KEGG R02063; MetaNetX MNXR100111.
- 7 Isopentenyldiphosphate + Geranylgeranyl diphosphate → 7 PPi + 7 H+ + (2Z,6Z,10Z,14Z,18Z,22Z,26Z,30E,34E,38E)-3,7,11,15,19,23,27,31,35,39,43-undecamethyltetratetraconta-2,6,10,14,18,22,26,30,34,38,42-undecaen-1-yl diphosphate in the cytosol. geranylgeranyl-diphosphate:isopentenyl-diphosphate cistransferase (adding 7 isopentenyl units) (EC 2.5.1.89), encoded by MethanothrixSoehngeniiGP6.CDS.285_mRNA and MethanothrixSoehngeniiGP6.CDS.285. Rhea 27625; KEGG R09730; MetaNetX MNXR116972, MNXR113140.
- Isopentenyldiphosphate ⇌ DMAPP in the cytosol. Isopentenyl-diphosphate delta3-delta2-isomerase (EC 5.3.3.2), encoded by MethanothrixSoehngeniiGP6.CDS.2457_mRNA and MethanothrixSoehngeniiGP6.CDS.2457. Rhea 23287; KEGG R01123; MetaNetX MNXR100796.
- Isopentenyldiphosphate + DMAPP → Geranyldiphosphate + PPi + H+ in the cytosol. Dimethylallyl-diphosphate:isopentenyl-diphosphate (EC 2.5.1.1), no gene assigned. Rhea 22411; KEGG R01658; MetaNetX MNXR97512.
- Isopentenyldiphosphate + Geranyldiphosphate → PPi + H+ + Farnesyldiphosphate in the cytosol. Geranyl-diphosphate:isopentenyl-diphosphate geranyltrans-transferase (EC 2.5.1.10), no gene assigned. Rhea 19364; KEGG R02003; MetaNetX MNXR99634.
- ATP + H+ + Isopentenyl phosphate ⇌ ADP + Isopentenyldiphosphate in the cytosol. isopentenyl phosphate kinase (EC 2.7.4.26, 2.7.4.-), encoded by MethanothrixSoehngeniiGP6.CDS.2458 and MethanothrixSoehngeniiGP6.CDS.2458_mRNA. Rhea 33966, 33964; KEGG R10093; MetaNetX MNXR113468.

Subsystem: Terpenoid backbone biosynthesis